One subsystem of Path2Models BMID000000142547, a genome-scale metabolic model of Methanosarcina mazei Tuc01: 3 reactions and 4 genes.
The model assigns no subsystems; reactions are grouped by the KEGG pathway of their KEGG reaction, so a group may be only a fragment of its pathway. Arrows are two-way because the pipeline did not curate directions.

- 2-oxoglutarate + L-phenylalanine <-> keto-phenylpyruvate + L-glutamate in the intracellular. L-Phenylalanine:2-oxoglutarate aminotransferase (EC 2.6.1.1, 2.6.1.24, 2.6.1.42, 2.6.1.5, 2.6.1.57, 2.6.1.58, 2.6.1.60, 2.6.1.7, 2.6.1.9), encoded by hisC [MmTuc01_1463] or MMTUC01_RS01195 [MmTuc01_0250] or MMTUC01_RS11235 [MmTuc01_2420]. KEGG R00694.
- pyruvate + L-phenylalanine <-> keto-phenylpyruvate + L-alanine zwitterion in the intracellular. L-phenylalanine:pyruvate aminotransferase (EC 2.6.1.58), encoded by MMTUC01_RS01195 [MmTuc01_0250] or hisC [MmTuc01_1463] or MMTUC01_RS11235 [MmTuc01_2420]. KEGG R00692.
- NH4(+) + sym-homospermidinium(3+) <-> 2 putrescine in the intracellular. putrescine:putrescine 4-aminobutyltransferase (ammonia-forming) (EC 2.5.1.44), encoded by MMTUC01_RS00820 [MmTuc01_0175]. KEGG R00018.

Subsystem: Tropane, piperidine and pyridine alkaloid biosynthesis